lane122s000601_bin.8.s (franciscozorrilla/soil_auxo): Oxidative Phosphorylation
Organism: an organism or community that the file does not name
8 reactions and 5 genes.
The model file names no subsystems; reactions are grouped by the subsystem or pathway that their identifiers have in BiGG, VMH, KEGG or MetaCyc, so a group may be only a fragment of its pathway.

- ADP [cytosol] + 4 H+ [periplasm] + Phosphate [cytosol] <=> ATP [cytosol] + H2O [cytosol] + 3 H+ [cytosol]. ATP synthase (four protons for one ATP) (periplasm) (EC 3.6.3.14), no gene assigned.
- ATP [cytosol] + Calcium [extracellular space] + H2O [cytosol] => ADP [cytosol] + Calcium [cytosol] + H+ [cytosol] + Phosphate [cytosol]. Calcium transport via ABC system (EC 3.6.3.8), no gene assigned.
- D-Glucose [periplasm] + H2O [periplasm] + Ubiquinone-8 [cytosol] => D-Gluconate [periplasm] + H+ [periplasm] + Ubiquinol-8 [cytosol]. Glucose dehydrogenase (ubiquinone-8 as acceptor) (periplasm), encoded by NODE_228_length_1725_cov_0_912015_2.
- 4 H+ [cytosol] + NADH [cytosol] + Ubiquinone-8 [cytosol] => 3 H+ [periplasm] + NAD+ [cytosol] + Ubiquinol-8 [cytosol]. NADH dehydrogenase (ubiquinone-8 & 3 protons) (periplasm) (EC 1.6.5.3), encoded by NODE_49_length_3703_cov_1_132101_7.
- 4 H+ [cytosol] + Menaquinone 8 [cytosol] + NADH [cytosol] => 3 H+ [periplasm] + Menaquinol 8 [cytosol] + NAD+ [cytosol]. NADH dehydrogenase (menaquinone-8 & 3 protons) (periplasm) (EC 1.6.5.3), encoded by NODE_49_length_3703_cov_1_132101_7.
- ATP + Phosphate => ADP + Diphosphate in the cytosol. Polyphosphate kinase, encoded by NODE_56_length_3523_cov_1_478526_3.
- ATP + Diphosphate => ADP + Inorganic triphosphate in the cytosol. Polyphosphate kinase, encoded by NODE_56_length_3523_cov_1_478526_3.
- H+ + NADPH + Oxidized thioredoxin => NADP+ + Reduced thioredoxin in the cytosol. Thioredoxin reductase (NADPH) (EC 1.6.4.5, 1.8.1.9), encoded by NODE_244_length_1620_cov_0_850940_2 or NODE_91_length_2977_cov_1_292069_3 or (NODE_244_length_1620_cov_0_850940_2 and NODE_91_length_2977_cov_1_292069_3).